filtered-Reactions.tbl (DriesClose/Validation-PaRMMoSaHN): L-cysteine biosynthesis VII (from S-sulfo-L-cysteine)
Organism: an organism or community that the file does not name
3 reactions and 1 gene.

1. Glutathione:protein-disulfide oxidoreductase, EC 1.8.4.2
   2 GSH + Insulin ⇌ Oxidized glutathione + Insulin dithiol  (cytosol)
   Genes: BCPNCO_18100

2. Glutathione:protein-disulfide oxidoreductase, EC 1.8.4.2
   Oxidized glutathione + Protein dithiol ⇌ 2 GSH + Protein disulfide  (cytosol)
   Genes: BCPNCO_18100

3. glutaredoxin reductase, EC 1.8.4.2
   2 GSH + glutaredoxin (oxidized) ⇌ Oxidized glutathione + glutaredoxin (reduced)  (cytosol)
   Genes: BCPNCO_18100